Pathway: Sulfur cycle - Chromobacterium phragmitis IIBBL 274-1
KEGG pathway chrb01320
Organism: Chromobacterium phragmitis IIBBL 274-1 (Prokaryotes > Bacteria > Betaproteobacteria > Chromobacterium)
Projected from a reference pathway through KEGG orthologs, so not all of it need apply to this organism.
Class: Pathway map

Sulfur is one of the six most common chemical elements CHNOPS that constitute living organisms. This map shows a biogeochemical cycle of sulfur compounds and how different microorganisms are responsible for chemical transformations under different environments including atmospheric, hydrospheric and lithospheric environments. Details of chemical reactions and responsible enzymes are shown in map00920 for Sulfur metabolism. Here chemical transformations are represented by KEGG modules, including sulfur reduction from elemental sulfur to hydrogen sulfide by sulfur-reducing bacteria and archaea, sulfide oxidation from hydrogen sulfide to elemental sulfur by sulfur-oxidizing phototrophs, sulfur oxidataion from thiosulfate to sulfate by sulfur-oxidizing chemotrophs, dissimilatory sulfate reduction by sulfate-reducing bacteria and archaea, and assimilatory sulfate reduction by both prokaryotes and eukaryotes excluding animals.

Assimilatory sulfate reduction, sulfate => H2S (module M00176, partly present)
1. Sulfate => Adenylyl sulfate. ATP + Sulfate <=> Diphosphate + Adenylyl sulfate (R00529, EC 2.7.7.4). Catalysed by sulfate adenylyltransferase subunit 1: DK843_01790; sulfate adenylyltransferase subunit 2: DK843_01785.
2. Adenylyl sulfate => 3'-Phosphoadenylyl sulfate. ATP + Adenylyl sulfate <=> ADP + 3'-Phosphoadenylyl sulfate (R00509, EC 2.7.1.25). Catalysed by adenylylsulfate kinase: cysC (DK843_00775).
3. 3'-Phosphoadenylyl sulfate => Sulfite. Thioredoxin + 3'-Phosphoadenylyl sulfate <=> Thioredoxin disulfide + Sulfite + Adenosine 3',5'-bisphosphate (R02021, EC 1.8.4.8). Catalysed by phosphoadenosine phosphosulfate reductase: DK843_08435.
4. Sulfite => Hydrogen sulfide. Hydrogen sulfide + 3 NADP+ + 3 H2O <=> Sulfite + 3 NADPH + 3 H+ (R00858, EC 1.8.1.2). Catalysed by sulfite reductase (NADPH) hemoprotein beta-component: DK843_08430.

Further reactions
- Hydrogen sulfide => L-Cysteine. O-Acetyl-L-serine + Hydrogen sulfide <=> L-Cysteine + Acetate (R00897, EC 2.5.1.47). Catalysed by cysteine synthase: cysK (DK843_08370), DK843_08560.

Modules complete in this genome
- Cysteine biosynthesis, serine => cysteine (M00021)
